A KEGG organism pathway
Organism: Cutibacterium acnes KCOM 1861 (= ChDC B594) (Prokaryotes > Bacteria > Actinomycetota > Cutibacterium)
Derived from the reference map by orthology, which does not show that the pathway is active here.

Reactions
L-Asparagine => L-Aspartate. L-Asparagine + H2O <=> L-Aspartate + Ammonia (R00485, EC 3.5.1.1). Catalysed by L-asparaginase: RN83_02310; L-asparaginase / beta-aspartyl-peptidase: RN83_10790.
Dhurrin => (S)-4-Hydroxymandelonitrile. Dhurrin + H2O <=> (S)-4-Hydroxymandelonitrile + beta-D-Glucose (R10035, EC 3.2.1.21). Catalysed by beta-glucosidase: RN83_05320.
Glycine <=> L-Serine. 5,10-Methylenetetrahydrofolate + Glycine + H2O <=> Tetrahydrofolate + L-Serine (R00945, EC 2.1.2.1). Catalysed by glycine hydroxymethyltransferase: RN83_02320.
Prunasin => Mandelonitrile. Prunasin + H2O <=> Mandelonitrile + D-Glucose (R02558, EC 3.2.1.21). Catalysed by beta-glucosidase: RN83_05320.
Amygdalin => Prunasin. Prunasin + D-Glucose <=> Amygdalin + H2O (R02985, EC 3.2.1.21). Catalysed by beta-glucosidase: RN83_05320.
Lotaustralin => (2R)-2-Hydroxy-2-methylbutanenitrile. Lotaustralin + H2O <=> (2R)-2-Hydroxy-2-methylbutanenitrile + beta-D-Glucose (R10039, EC 3.2.1.21). Catalysed by beta-glucosidase: RN83_05320.
Linamarin => Acetone cyanohydrin. Linamarin + H2O <=> Acetone cyanohydrin + beta-D-Glucose (R10040, EC 3.2.1.21). Catalysed by beta-glucosidase: RN83_05320.

The pathway described above: Cyanoamino acid metabolism - Cutibacterium acnes KCOM 1861 (= ChDC B594)
KEGG pathway cacn00460
Class: Metabolism > Metabolism of other amino acids
